AGORA2 Streptococcus pneumoniae 2081685: Hyaluronan metabolism
Organism: Streptococcus pneumoniae 2081685
3 reactions.

1. beta-glucuronidase, hyaluronan degradation (GLCAASE8e), EC 3.2.1.31
   H2O + hyaluronan -> D-glucuronate + hyaluronan degradation product 1  (extracellular space)

2. beta-N-acetylhexosaminidase, hyaluronan degradation (NACHEX27e), EC 3.2.1.52
   H2O + hyaluronan degradation product 1 -> N-acetyl-D-glucosamine + hyaluronan biosynthesis, precursor 1  (extracellular space)

3. beta-glucuronidase, hyaluronan degradation (GLCAASE9e), EC 3.2.1.31
   2 H2O + hyaluronan biosynthesis, precursor 1 -> N-acetyl-D-glucosamine + D-glucuronate  (extracellular space)